eciSM966_batch (ecModels, model), a genome-scale metabolic model of an organism that the file does not name: subsystems with one or two reactions

Phosphonate and phosphinate metabolism
- CMP-2-aminoethylphosphonate + diglyceride → CMP + diacylglyceryl-2-aminoethylphosphonate + H+ in the cytoplasm. CMP-2-aminoethylphosphonate:1,2-diacylglycerol ethanolaminephosphotransferase (EC 2.7.8.1), encoded by CPT1.

D-Arginine and D-ornithine metabolism
- D-ornithine + H2O + oxygen → 5-amino-2-oxopentanoic acid + ammonium + hydrogen peroxide in the cytoplasm. D-Ornithine:oxygen oxidoreductase (deaminating) (EC 1.4.3.3), encoded by DAO1 or dao1 or dao1.
- D-arginine + H+ + H2O + oxygen → 5-guanidino-2-oxopentanoate + ammonium + hydrogen peroxide in the cytoplasm. D-Arginine:oxygen oxidoreductase (deaminating) (EC 1.4.3.3), encoded by DAO1 or dao1 or dao1.

Styrene degradation
- acrylic acid + ammonium → acrylamide + H+ + H2O in the cytoplasm. acrylic acid[c]+ammonium[c]<=>acrylamide[c]+H2O[c]+H+[c] (EC 3.5.1.4), encoded by KLMA_50328 or amdS or amdS or amdS.
- acrylamide + H+ + H2O → acrylic acid + ammonium in the cytoplasm. acrylic acid[c]+ammonium[c]<=>acrylamide[c]+H2O[c]+H+[c] (reversible) (EC 3.5.1.4), encoded by KLMA_50328 or amdS or amdS or amdS.

C5-Branched dibasic acid metabolism
- H+ [mitochondrion] + 2 pyruvate [mitochondrion] + 3.4507e-05 prot_W0T7M0 [cytoplasm] + 3.4507e-05 prot_W0T8S2 [cytoplasm] → (S)-2-acetolactate [mitochondrion] + CO2 [mitochondrion]. pyruvate:pyruvate acetaldehydetransferase (decarboxylating); (No1), encoded by ILV6 and ILV2.

Synthesis and degradation of ketone bodies
- acetoacetyl-CoA + acetyl-CoA + H2O + 6.03865e-05 prot_W0TFZ8 → 3-hydroxy-3-methylglutaryl-CoA + CoA in the cytoplasm. acetyl-CoA:acetoacetyl-CoA C-acetyltransferase (thioester-hydrolysing, carboxymethyl-forming) (No1), encoded by ERG13.

Taurine and hypotaurine metabolism
- 2-oxoglutarate + oxygen + taurine + 4.1459e-06 prot_W0TCW2 → aminoacetaldehyde + CO2 + succinate + sulphite in the cytoplasm. Taurine, 2-oxoglutarate:O2 oxidoreductase (sulphite-forming) (No1), encoded by JLP1.

Tetracycline biosynthesis
- acetyl-CoA + ATP + bicarbonate + 2.354e-05 prot_W0TEH6 → ADP + H+ + malonyl-CoA + phosphate in the cytoplasm. Acetyl-CoA:carbon-dioxide ligase (ADP-forming) (No1), encoded by ACC1.